One subsystem of EMBL GEMs Phocaeicola abscessus CCUG 55929, a genome-scale metabolic model of Phocaeicola abscessus CCUG 55929: 16 reactions and 18 genes.
The model file names no subsystems; reactions are grouped by the subsystem or pathway that their identifiers have in BiGG, VMH, KEGG or MetaCyc, so a group may be only a fragment of its pathway.

1. Enolase, EC 4.2.1.11
   D-Glycerate 2-phosphate <=> H2O + Phosphoenolpyruvate  (cytosol)
   Genes: eno [WP_019207163_1]

2. Pyruvate kinase, EC 2.7.1.40
   ADP + H+ + Phosphoenolpyruvate => ATP + Pyruvate  (cytosol)
   Genes: fabF [WP_019207114_1]

3. Glycine-cleavage complex, EC 1.8.1.4
   NAD+ + Dihydrolipolprotein => H+ + NADH + Lipoylprotein  (cytosol)
   Genes: lpdA [WP_036787115_1]

4. Phosphoglycerate mutase, EC 5.4.2.12
   D-Glycerate 2-phosphate <=> 3-Phospho-D-glycerate  (cytosol)
   Genes: BN102_RS03025 [WP_019207599_1] or gpmA [WP_019208785_1]

5. Phosphoglycerate kinase, EC 2.7.2.3
   3-Phospho-D-glycerate + ATP <=> 3-Phospho-D-glyceroyl phosphate + ADP  (cytosol)
   Genes: BN102_RS03255 [WP_019207645_1]

6. Glyceraldehyde-3-phosphate dehydrogenase, EC 1.2.1.59
   Glyceraldehyde 3-phosphate + NAD+ + Phosphate <=> 3-Phospho-D-glyceroyl phosphate + H+ + NADH  (cytosol)
   Genes: gap [WP_019207906_1]

7. Fructose-bisphosphate aldolase, EC 4.1.2.13
   D-Fructose 1,6-bisphosphate <=> Dihydroxyacetone phosphate + Glyceraldehyde 3-phosphate  (cytosol)
   Genes: BN102_RS03010 [WP_021312217_1]

8. Triose-phosphate isomerase, EC 5.3.1.1
   Dihydroxyacetone phosphate <=> Glyceraldehyde 3-phosphate  (cytosol)
   Genes: BN102_RS03255 [WP_019207645_1] or tpiA [WP_021312173_1]

9. Glucose-6-phosphate phosphatase, EC 3.1.3.9
   D-Glucose 6-phosphate + H2O => D-Glucose + Phosphate  (cytosol)
   Genes: BN102_RS04445 [WP_019207889_1]

10. Hexokinase (D-glucose:ATP), EC 2.7.1.2
   ATP + D-Glucose => ADP + D-Glucose 6-phosphate + H+  (cytosol)
   Genes: BN102_RS07120 [WP_019208432_1] or BN102_RS04195 [WP_035456601_1]

11. Glucose-6-phosphate isomerase, EC 5.3.1.9
   D-Glucose 6-phosphate <=> D-Fructose 6-phosphate  (cytosol)
   Genes: BN102_RS04265 [WP_019207851_1]

12. Phosphofructokinase, EC 2.7.1.11
   ATP + D-Fructose 6-phosphate => ADP + D-Fructose 1,6-bisphosphate + H+  (cytosol)
   Genes: pfkA [WP_019208021_1]

13. Phosphofructokinase (ppi-dependent, EC 2.7.1.90
   D-Fructose 6-phosphate + Diphosphate => D-Fructose 1,6-bisphosphate + H+ + Phosphate  (cytosol)
   Genes: BN102_RS07615 [WP_036787718_1]

14. Glycogen phosphorylase
   Glycogen + Phosphate => D-Glucose 1-phosphate  (cytosol)
   Genes: glgP [WP_019208363_1] or BN102_RS03650 [WP_021312134_1]

15. Glucose-1-phosphate adenylyltransferase, EC 2.7.7.27
   ATP + D-Glucose 1-phosphate + H+ => ADPglucose + Diphosphate  (cytosol)

16. Glycogen synthase (ADPGlc), EC 2.4.1.21
   ADPglucose => ADP + Glycogen + H+  (cytosol)
   Genes: BN102_RS03940 [WP_019207789_1]

Subsystem: Glycolysis / Gluconeogenesis